Starch and sucrose metabolism in an organism or community that the file does not name
Subsystem of bin_7_acI-B2_SEED_model (celawson87/reverseEcology), a genome-scale metabolic model of an organism or community that the file does not name. It holds 5 reactions and 10 genes.
The model file names no subsystems; reactions are grouped by the subsystem or pathway that their identifiers have in BiGG, VMH, KEGG or MetaCyc, so a group may be only a fragment of its pathway.

1. 1,4-beta-D-Glucan glucohydrolase (rxn00222_c0), EC 3.2.1.21
   H2O + CELB -> 2 D-Glucose  (cytosol_0)
   Genes: kb|g.261695.CDS.1064

2. beta-D-Glucoside glucohydrolase (rxn00020_c0), EC 3.2.1.21
   H2O + CELB -> 2 beta-D-Glucose  (cytosol_0)
   Genes: kb|g.261695.CDS.1064

3. CTP:D-glucose-1-phosphate cytidylyltransferase (rxn00702_c0), EC 2.7.7.33
   Glucose-1-phosphate + CTP <-> PPi + CDP-glucose  (cytosol_0)
   Genes: kb|g.261695.CDS.471

4. ATP:alpha-D-glucose-1-phosphate adenyltransferase (rxn00695_c0), EC 2.7.7.27
   ATP + Glucose-1-phosphate <-> ADPglucose + PPi  (cytosol_0)
   Genes: (kb|g.261695.CDS.4 or kb|g.261695.CDS.527 or kb|g.261695.CDS.833) and unknown gene

5. alpha-D-Glucoside glucohydrolase (rxn00022_c0), EC 3.2.1.20
   Maltose + H2O -> 2 D-Glucose  (cytosol_0)
   Genes: (kb|g.261695.CDS.973 or kb|g.261695.CDS.80 or kb|g.261695.CDS.655) or (kb|g.261695.CDS.1877 or kb|g.261695.CDS.716)

Genes: kb|g.261695.CDS.1064, kb|g.261695.CDS.471, kb|g.261695.CDS.4, kb|g.261695.CDS.527, kb|g.261695.CDS.833, kb|g.261695.CDS.973, kb|g.261695.CDS.80, kb|g.261695.CDS.655, kb|g.261695.CDS.1877, kb|g.261695.CDS.716